# Metabolic pathways - Paenibacillus sp. 32O-W (part 7 of 7)
KEGG pathway pow01100
Organism: Paenibacillus sp. 32O-W (Prokaryotes > Bacteria > Bacilli > Paenibacillus)
The steps and any description are KEGG's general ones. This genome's genes are matched to them by orthology.

[Further reactions]
* Raffinose <=> Stachyose. Stachyose + H2O <=> Raffinose + D-Galactose (R03634, EC 3.2.1.22). Catalysed by alpha-galactosidase: IJ21_36240; alpha-galactosidase: IJ21_06940, IJ21_10740, IJ21_10790, IJ21_44870.
* sn-Glycerol 3-phosphate <=> Glycerone phosphate. sn-Glycerol 3-phosphate + NAD+ <=> Glycerone phosphate + NADH + H+ (R00842, EC 1.1.1.94). Catalysed by glycerol-3-phosphate dehydrogenase (NAD(P)+): IJ21_23530.
* sn-Glycerol 3-phosphate <=> Glycerone phosphate. sn-Glycerol 3-phosphate + NADP+ <=> Glycerone phosphate + NADPH + H+ (R00844, EC 1.1.1.94). Catalysed by glycerol-3-phosphate dehydrogenase (NAD(P)+): IJ21_23530.
* sn-Glycerol 3-phosphate <=> Glycerol. ATP + Glycerol <=> ADP + sn-Glycerol 3-phosphate (R00847, EC 2.7.1.30). Catalysed by glycerol kinase: IJ21_31780, IJ21_39710.
* sn-Glycerol 3-phosphate <=> Glycerone phosphate. sn-Glycerol 3-phosphate + FAD <=> Glycerone phosphate + FADH2 (R00848, EC 1.1.5.3). Catalysed by glycerol-3-phosphate dehydrogenase: IJ21_39700.
* sn-Glycerol 3-phosphate <=> 1-Acyl-sn-glycerol 3-phosphate. Acyl phosphate + sn-Glycerol 3-phosphate <=> 1-Acyl-sn-glycerol 3-phosphate + Orthophosphate (R12241, EC 2.3.1.275). Catalysed by acyl phosphate:glycerol-3-phosphate acyltransferase: IJ21_23520.
* 1,2-Diacyl-sn-glycerol <=> Phosphatidate. ATP + 1,2-Diacyl-sn-glycerol <=> ADP + Phosphatidate (R02240, EC 2.7.1.107). Catalysed by diacylglycerol kinase (ATP): IJ21_46230.
* 1,2-Diacyl-sn-glycerol <=> 3-D-Glucosyl-1,2-diacylglycerol. UDP-glucose + 1,2-Diacyl-sn-glycerol <=> UDP + 3-D-Glucosyl-1,2-diacylglycerol (R02689, EC 2.4.1.315). Catalysed by processive 1,2-diacylglycerol beta-glucosyltransferase: IJ21_10220, IJ21_43650, IJ21_47560.
* 3-D-Glucosyl-1,2-diacylglycerol <=> Diglucosyldiacylglycerol. 3-D-Glucosyl-1,2-diacylglycerol + UDP-glucose <=> Diglucosyldiacylglycerol + UDP (R04377, EC 2.4.1.315). Catalysed by processive 1,2-diacylglycerol beta-glucosyltransferase: IJ21_10220, IJ21_43650, IJ21_47560.
* Diglucosyldiacylglycerol <=> Glycerophosphoglycoglycerolipid. Phosphatidylglycerol + Diglucosyldiacylglycerol <=> 1,2-Diacyl-sn-glycerol + Glycerophosphoglycoglycerolipid (R05081, EC 2.7.8.20). Catalysed by lipoteichoic acid synthase: IJ21_36170.
* alpha-Kojibiosyldiacylglycerol <=> Glycerophosphoglycoglycerolipid. Phosphatidylglycerol + alpha-Kojibiosyldiacylglycerol <=> 1,2-Diacyl-sn-glycerol + Glycerophosphoglycoglycerolipid (R10849, EC 2.7.8.20). Catalysed by lipoteichoic acid synthase: IJ21_36170.
* N-Acetyl-D-glucosamine 6-phosphate <=> D-Glucosamine 6-phosphate. N-Acetyl-D-glucosamine 6-phosphate + H2O <=> D-Glucosamine 6-phosphate + Acetate (R02059, EC 3.5.1.25). Catalysed by N-acetylglucosamine-6-phosphate deacetylase: IJ21_15060, IJ21_26450.
* N-Acetyl-D-glucosamine 6-phosphate <=> N-Acetyl-D-mannosamine 6-phosphate (R02087, EC 5.1.3.9). Catalysed by N-acylglucosamine-6-phosphate 2-epimerase: IJ21_40650.
* N-Acetyl-D-glucosamine 6-phosphate <=> N-Acetylmuramic acid 6-phosphate. (R)-Lactate + N-Acetyl-D-glucosamine 6-phosphate <=> N-Acetylmuramic acid 6-phosphate + H2O (R08555, EC 4.2.1.126). Catalysed by N-acetylmuramic acid 6-phosphate etherase: IJ21_40820.
* 3-(Methylthio)propanoate <=> 1,2-Dihydroxy-5-(methylthio)pent-1-en-3-one. 1,2-Dihydroxy-5-(methylthio)pent-1-en-3-one + Oxygen <=> 3-(Methylthio)propanoate + Formate + CO (R07363, EC 1.13.11.53). Catalysed by 1,2-dihydroxy-3-keto-5-methylthiopentene dioxygenase: IJ21_25370.
* Lactosylceramide <=> Globotriaosylceramide. H2O + Globotriaosylceramide <=> D-Galactose + Lactosylceramide (R05961, EC 3.2.1.22). Catalysed by alpha-galactosidase: IJ21_36240; alpha-galactosidase: IJ21_06940, IJ21_10740, IJ21_10790, IJ21_44870.
* 5-Dehydro-4-deoxy-D-glucuronate <=> (4S)-4,6-Dihydroxy-2,5-dioxohexanoate (R04383, EC 5.3.1.17). Catalysed by 4-deoxy-L-threo-5-hexosulose-uronate ketol-isomerase: IJ21_12740.
* CDP-diacylglycerol <=> Phosphatidylglycerophosphate. CDP-diacylglycerol + sn-Glycerol 3-phosphate <=> CMP + Phosphatidylglycerophosphate (R01801, EC 2.7.8.5). Catalysed by CDP-diacylglycerol---glycerol-3-phosphate 3-phosphatidyltransferase: IJ21_22240.
* Phosphatidylglycerophosphate <=> Phosphatidylglycerol. Phosphatidylglycerophosphate + H2O <=> Phosphatidylglycerol + Orthophosphate (R02029, EC 3.1.3.27). Catalysed by phosphatidylglycerophosphatase: IJ21_18370.
* CDP-diacylglycerol + Phosphatidylglycerol <=> Cardiolipin. Phosphatidylglycerol + CDP-diacylglycerol <=> Cardiolipin + CMP (R02030, EC 2.7.8.41). Catalysed by cardiolipin synthase (CMP-forming): IJ21_06290.
* Cardiolipin <=> Phosphatidylglycerol. 2 Phosphatidylglycerol <=> Cardiolipin + Glycerol (R07390, EC 2.7.8.-). Catalysed by cardiolipin synthase A/B: IJ21_04940, IJ21_33080.
* D-Glucose 6-phosphate <=> D-Glucose. ATP + D-Glucose <=> ADP + D-Glucose 6-phosphate (R00299, EC 2.7.1.2). Catalysed by glucokinase: IJ21_01390, IJ21_01700, IJ21_09270, IJ21_10580, IJ21_16940.
* D-Glucose 6-phosphate <=> D-Fructose 6-phosphate (R00771, EC 5.3.1.9). Catalysed by glucose-6-phosphate isomerase: IJ21_41260.
* Lactosylceramide <=> Glucosylceramide. Lactosylceramide + H2O <=> Glucosylceramide + D-Galactose (R03355, EC 3.2.1.23). Catalysed by beta-galactosidase: IJ21_09750, IJ21_10940.
* Glutathione <=> Cys-Gly. Glutathione + H2O <=> Cys-Gly + L-Glutamate (R00494, EC 3.4.19.13). Catalysed by gamma-glutamyltranspeptidase / glutathione hydrolase: IJ21_33620, IJ21_43150.
* Cys-Gly <=> Glycine + L-Cysteine. Cys-Gly + H2O <=> L-Cysteine + Glycine (R00899, EC 3.4.11.1). Catalysed by leucyl aminopeptidase: IJ21_28260, IJ21_40060.
* Glutathione <=> (5-L-Glutamyl)-L-amino acid. Glutathione + L-Amino acid <=> Cys-Gly + (5-L-Glutamyl)-L-amino acid (R01262, EC 2.3.2.2). Catalysed by gamma-glutamyltranspeptidase / glutathione hydrolase: IJ21_33620, IJ21_43150.
* R-S-Glutathione <=> R-S-Cysteinylglycine. R-S-Glutathione + H2O <=> R-S-Cysteinylglycine + L-Glutamate (R03916, EC 2.3.2.2). Catalysed by gamma-glutamyltranspeptidase / glutathione hydrolase: IJ21_33620, IJ21_43150.
* R-S-Cysteinylglycine <=> S-Substituted L-cysteine. R-S-Cysteinylglycine + H2O <=> S-Substituted L-cysteine + Glycine (R04951, EC 3.4.11.1). Catalysed by leucyl aminopeptidase: IJ21_28260, IJ21_40060.
* Glutathione disulfide <=> Glutathione. Hydrogen peroxide + 2 Glutathione <=> Glutathione disulfide + 2 H2O (R00274, EC 1.11.1.9). Catalysed by glutathione peroxidase: IJ21_26860.
* L-Fucose <=> L-Fuculose (R03163, EC 5.3.1.25, 5.3.1.3). Catalysed by L-fucose/D-arabinose isomerase: IJ21_37970.
* L-Fucono-1,5-lactone <=> L-Fuconate. L-Fucono-1,5-lactone + H2O <=> L-Fuconate (R10689, EC 3.1.1.120). Catalysed by L-fucono-1,5-lactonase: IJ21_38760.
* Nitroalkane <=> Nitrite. Ethylnitronate + Oxygen + Reduced FMN <=> Acetaldehyde + Nitrite + FMN + H2O (R00025, EC 1.13.12.16). Catalysed by nitronate monooxygenase: IJ21_28090.
* 4-Carboxy-4-hydroxy-2-oxoadipate <=> Oxaloacetate. 4-Carboxy-4-hydroxy-2-oxoadipate <=> Oxaloacetate + Pyruvate (R00350, EC 4.1.3.17). Catalysed by 4-hydroxy-4-methyl-2-oxoglutarate aldolase: IJ21_28040.
* 4-Hydroxy-2-oxoglutarate <=> Glyoxylate. 4-Hydroxy-2-oxoglutarate <=> Pyruvate + Glyoxylate (R00470, EC 4.1.3.42). Catalysed by 2-dehydro-3-deoxyphosphogluconate aldolase / (4S)-4-hydroxy-2-oxoglutarate aldolase: IJ21_44110, IJ21_47110.
* Nitrile <=> Ammonia. Nitrile + 2 H2O <=> Carboxylate + Ammonia (R00540, EC 3.5.5.1). Catalysed by nitrilase: IJ21_31630.
* L-Asparagine <=> L-Aspartate. ATP + L-Aspartate + L-Glutamine + H2O <=> AMP + Diphosphate + L-Asparagine + L-Glutamate (R00578, EC 6.3.5.4). Catalysed by asparagine synthase (glutamine-hydrolysing): IJ21_15500, IJ21_43390.
* ITP <=> IMP. ITP + H2O <=> IMP + Diphosphate (R00720, EC 3.6.1.66). Catalysed by XTP/dITP diphosphohydrolase: IJ21_15200.
* ITP <=> IDP. ATP + IDP <=> ADP + ITP (R00722, EC 2.7.4.6). Catalysed by nucleoside-diphosphate kinase: IJ21_23710, IJ21_41640.
* Ethanol <=> Acetaldehyde. Ethanol + NADP+ <=> Acetaldehyde + NADPH + H+ (R00746, EC 1.1.1.2). Catalysed by alcohol dehydrogenase (NADP+): IJ21_30870.
* Ethanol <=> Acetaldehyde. Ethanol + NAD+ <=> Acetaldehyde + NADH + H+ (R00754, EC 1.1.1.1). Catalysed by acetaldehyde dehydrogenase / alcohol dehydrogenase: IJ21_27270.
* D-Sorbitol <=> D-Fructose. D-Sorbitol + NAD+ <=> D-Fructose + NADH + H+ (R00875, EC 1.1.1.14). Catalysed by L-iditol 2-dehydrogenase: IJ21_05530, IJ21_05620, IJ21_48310.
* D-Ribose <=> D-Ribose 5-phosphate. ATP + D-Ribose <=> ADP + D-Ribose 5-phosphate (R01051, EC 2.7.1.15). Catalysed by ribokinase: IJ21_01190.
* ADP-ribose <=> D-Ribose 5-phosphate. ADP-ribose + H2O <=> AMP + D-Ribose 5-phosphate (R01054, EC 3.6.1.13, 3.6.1.-). Catalysed by ADP-ribose diphosphatase: IJ21_29830.
* Butanal <=> Butanoyl-CoA. Butanal + CoA + NAD+ <=> Butanoyl-CoA + NADH + H+ (R01172, EC 1.2.1.10). Catalysed by acetaldehyde dehydrogenase / alcohol dehydrogenase: IJ21_27270.
* O-Acetyl-L-homoserine <=> L-Homocysteine. O-Acetyl-L-homoserine + Hydrogen sulfide <=> L-Homocysteine + Acetate (R01287, EC 2.5.1.49). Catalysed by O-acetylhomoserine (thiol)-lyase: IJ21_11830, IJ21_18560.
* 2-Oxosuccinamate <=> Oxaloacetate. 2-Oxosuccinamate + H2O <=> Oxaloacetate + Ammonia (R00348, EC 3.5.1.3). Catalysed by omega-amidase: IJ21_24290.
* Acyl-[acyl-carrier protein] <=> trans-2,3-Dehydroacyl-[acyl-carrier protein]. Acyl-[acyl-carrier protein] + NADP+ <=> trans-2,3-Dehydroacyl-[acyl-carrier protein] + NADPH + H+ (R01404, EC 1.3.1.10). Catalysed by enoyl-[acyl-carrier protein] reductase I: IJ21_46790.
* 5-Methylcytosine <=> Thymine. 5-Methylcytosine + H2O <=> Thymine + Ammonia (R01411, EC 3.5.4.1). Catalysed by cytosine/creatinine deaminase: IJ21_43050.
* D-Xylose <=> D-Xylulose (R01432, EC 5.3.1.5). Catalysed by xylose isomerase: IJ21_44270.
* Cob(I)alamin <=> Cobamide coenzyme. ATP + Cob(I)alamin <=> Triphosphate + Cobamide coenzyme (R01492, EC 2.5.1.17). Catalysed by cob(I)alamin adenosyltransferase: IJ21_39510.
* Deoxycytidine <=> dCMP. dCMP + H2O <=> Deoxycytidine + Orthophosphate (R01664, EC 3.1.3.89). Catalysed by 5'-deoxynucleotidase: IJ21_38440.
* (R)-S-Lactoylglutathione <=> (R)-Lactate. (R)-S-Lactoylglutathione + H2O <=> Glutathione + (R)-Lactate (R01736, EC 3.1.2.6). Catalysed by hydroxyacylglutathione hydrolase: IJ21_11340, IJ21_35300.
* 2-Keto-D-gluconic acid <=> D-Gluconic acid. D-Gluconic acid + NADP+ <=> 2-Keto-D-gluconic acid + NADPH + H+ (R01739, EC 1.1.1.215). Catalysed by glyoxylate/hydroxypyruvate/2-ketogluconate reductase: IJ21_45200.
* O-Acetyl-L-homoserine <=> L-Homoserine. Acetyl-CoA + L-Homoserine <=> CoA + O-Acetyl-L-homoserine (R01776, EC 2.3.1.31). Catalysed by homoserine O-succinyltransferase/O-acetyltransferase: IJ21_13980.
* O-Acetyl-L-homoserine <=> L-Homocysteine. O-Acetyl-L-homoserine + Thiosulfate + Thioredoxin + H+ <=> L-Homocysteine + Sulfite + Thioredoxin disulfide + Acetate (R02026). Catalysed by cystathionine gamma-synthase: IJ21_13990; O-acetylhomoserine (thiol)-lyase: IJ21_11830, IJ21_18560.
* D-Mannitol 1-phosphate <=> D-Fructose 6-phosphate. D-Mannitol 1-phosphate + NAD+ <=> D-Fructose 6-phosphate + NADH + H+ (R00758, EC 1.1.1.17). Catalysed by mannitol-1-phosphate 5-dehydrogenase: IJ21_04400.
* (S)-Lactaldehyde <=> Methylglyoxal. (S)-Lactaldehyde + NADP+ <=> Methylglyoxal + NADPH + H+ (R02260, EC 1.1.1.283). Catalysed by methylglyoxal/glyoxal reductase: IJ21_05310, IJ21_08910.
* Nicotinamide-beta-riboside <=> Nicotinamide. Nicotinamide-beta-riboside + Orthophosphate <=> Nicotinamide + alpha-D-Ribose 1-phosphate (R02294, EC 2.4.2.1). Catalysed by purine-nucleoside phosphorylase: IJ21_29760; purine-nucleoside phosphorylase: IJ21_08820.
* Nicotinamide D-ribonucleotide <=> NAD+. ATP + Nicotinamide D-ribonucleotide <=> Diphosphate + NAD+ (R00137, EC 2.7.7.18). Catalysed by nicotinate-nucleotide adenylyltransferase: IJ21_18410.
* L-Rhamnose <=> L-Rhamnulose (R02437, EC 5.3.1.14). Catalysed by L-rhamnose isomerase / sugar isomerase: IJ21_30500.
* L-Rhamnulose <=> L-Rhamnulose 1-phosphate. ATP + L-Rhamnulose <=> ADP + L-Rhamnulose 1-phosphate (R03014, EC 2.7.1.5). Catalysed by rhamnulokinase: IJ21_30490.
* Deoxycytidine <=> Deoxyuridine. Deoxycytidine + H2O <=> Deoxyuridine + Ammonia (R02485, EC 3.5.4.5). Catalysed by cytidine deaminase: IJ21_08800.
* Deoxyuridine <=> dUMP. dUMP + H2O <=> Deoxyuridine + Orthophosphate (R02102, EC 3.1.3.89). Catalysed by 5'-deoxynucleotidase: IJ21_38440.
* Deoxyuridine <=> Uracil. Deoxyuridine + Orthophosphate <=> Uracil + 2-Deoxy-D-ribose 1-phosphate (R02484, EC 2.4.2.2, 2.4.2.3, 2.4.2.1). Catalysed by pyrimidine-nucleoside phosphorylase: IJ21_08830; uridine phosphorylase: IJ21_14480; purine-nucleoside phosphorylase: IJ21_29760; purine-nucleoside phosphorylase: IJ21_08820.
* (R)-S-Lactoylglutathione <=> Methylglyoxal. (R)-S-Lactoylglutathione <=> Glutathione + Methylglyoxal (R02530, EC 4.4.1.5). Catalysed by lactoylglutathione lyase: IJ21_40370.
* Mannitol <=> D-Mannitol 1-phosphate. Protein N(pi)-phospho-L-histidine + Mannitol <=> Protein histidine + D-Mannitol 1-phosphate (R02704, EC 2.7.1.197). Catalysed by mannitol PTS system EIIA component: IJ21_04390; mannitol PTS system EIICBA or EIICB component: IJ21_04370.
* beta-D-Fructose 6-phosphate <=> alpha-D-Glucose 6-phosphate. alpha-D-Glucose 6-phosphate <=> beta-D-Fructose 6-phosphate (R02740, EC 5.3.1.9). Catalysed by glucose-6-phosphate isomerase: IJ21_41260.
* 2-Deoxy-D-ribose 1-phosphate <=> 2-Deoxy-D-ribose 5-phosphate (R02749, EC 5.4.2.7). Catalysed by phosphopentomutase: IJ21_08810.
* 2-Deoxy-D-ribose 5-phosphate <=> D-Glyceraldehyde 3-phosphate. 2-Deoxy-D-ribose 5-phosphate <=> D-Glyceraldehyde 3-phosphate + Acetaldehyde (R01066, EC 4.1.2.4). Catalysed by deoxyribose-phosphate aldolase: IJ21_18800.
* 2-Deoxy-D-ribose 5-phosphate <=> Deoxyribose. 2-Deoxy-D-ribose 5-phosphate + ADP <=> Deoxyribose + ATP (R02750, EC 2.7.1.15). Catalysed by ribokinase: IJ21_01190.
* 3-Oxoacyl-[acyl-carrier protein] <=> (3R)-3-Hydroxyacyl-[acyl-carrier protein]. (3R)-3-Hydroxyacyl-[acyl-carrier protein] + NADP+ <=> 3-Oxoacyl-[acyl-carrier protein] + NADPH + H+ (R02767, EC 1.1.1.100). Catalysed by 3-oxoacyl-[acyl-carrier protein] reductase: IJ21_13530, IJ21_15120, IJ21_21160, IJ21_22180, IJ21_29280.
* (3R)-3-Hydroxyacyl-[acyl-carrier protein] <=> trans-2,3-Dehydroacyl-[acyl-carrier protein]. (3R)-3-Hydroxyacyl-[acyl-carrier protein] <=> trans-2,3-Dehydroacyl-[acyl-carrier protein] + H2O (R10208, EC 4.2.1.59). Catalysed by 3-hydroxyacyl-[acyl-carrier-protein] dehydratase: IJ21_06300.
* UDP-N-acetylmuramoyl-L-alanine <=> UDP-N-acetylmuramoyl-L-alanyl-D-glutamate. ATP + UDP-N-acetylmuramoyl-L-alanine + D-Glutamate <=> ADP + Orthophosphate + UDP-N-acetylmuramoyl-L-alanyl-D-glutamate (R02783, EC 6.3.2.9). Catalysed by UDP-N-acetylmuramoylalanine--D-glutamate ligase: IJ21_19510.
* UDP-N-acetylmuramoyl-L-alanyl-gamma-D-glutamyl-L-lysine <=> UDPMurNAc(oyl-L-Ala-D-gamma-Glu-L-Lys-D-Ala-D-Ala). ATP + UDP-N-acetylmuramoyl-L-alanyl-gamma-D-glutamyl-L-lysine + D-Alanyl-D-alanine <=> ADP + Orthophosphate + UDPMurNAc(oyl-L-Ala-D-gamma-Glu-L-Lys-D-Ala-D-Ala) (R04573, EC 6.3.2.10). Catalysed by UDP-N-acetylmuramoyl-tripeptide--D-alanyl-D-alanine ligase: IJ21_19490, IJ21_39370.
* UDPMurNAc(oyl-L-Ala-D-gamma-Glu-L-Lys-D-Ala-D-Ala) <=> MurAc(oyl-L-Ala-D-gamma-Glu-L-Lys-D-Ala-D-Ala)-diphospho-undecaprenol. UDPMurNAc(oyl-L-Ala-D-gamma-Glu-L-Lys-D-Ala-D-Ala) + di-trans,poly-cis-Undecaprenyl phosphate <=> UMP + MurAc(oyl-L-Ala-D-gamma-Glu-L-Lys-D-Ala-D-Ala)-diphospho-undecaprenol (R05629, EC 2.7.8.13). Catalysed by phospho-N-acetylmuramoyl-pentapeptide-transferase: IJ21_19500.
* MurAc(oyl-L-Ala-D-gamma-Glu-L-Lys-D-Ala-D-Ala)-diphospho-undecaprenol <=> Undecaprenyl-diphospho-N-acetylmuramoyl-(N-acetylglucosamine)-L-alanyl-gamma-D-glutamyl-L-lysyl-D-alanyl-D-alanine. MurAc(oyl-L-Ala-D-gamma-Glu-L-Lys-D-Ala-D-Ala)-diphospho-undecaprenol + UDP-N-acetyl-alpha-D-glucosamine <=> Undecaprenyl-diphospho-N-acetylmuramoyl-(N-acetylglucosamine)-L-alanyl-gamma-D-glutamyl-L-lysyl-D-alanyl-D-alanine + UDP (R05662, EC 2.4.1.227). Catalysed by UDP-N-acetylglucosamine--N-acetylmuramyl-(pentapeptide) pyrophosphoryl-undecaprenol N-acetylglucosamine transferase: IJ21_19530.
* XTP <=> Xanthosine 5'-phosphate. XTP + H2O <=> Xanthosine 5'-phosphate + Diphosphate (R02720, EC 3.6.1.66). Catalysed by XTP/dITP diphosphohydrolase: IJ21_15200.
* Pantetheine <=> Pantetheine 4'-phosphate. ATP + Pantetheine <=> ADP + Pantetheine 4'-phosphate (R02971, EC 2.7.1.33). Catalysed by type III pantothenate kinase: IJ21_02870.
* UDP-N-acetylmuramoyl-L-alanine <=> UDP-N-acetylmuramate. ATP + UDP-N-acetylmuramate + L-Alanine <=> ADP + Orthophosphate + UDP-N-acetylmuramoyl-L-alanine (R03193, EC 6.3.2.8). Catalysed by UDP-N-acetylmuramate--alanine ligase: IJ21_15790.
* O-Acetyl-L-homoserine <=> L-Cystathionine. O-Acetyl-L-homoserine + L-Cysteine <=> L-Cystathionine + Acetate (R03217, EC 2.5.1.48). Catalysed by cystathionine gamma-synthase: IJ21_13990.
* 3-Hydroxyphenylacetate <=> 3,4-Dihydroxyphenylacetate. 3-Hydroxyphenylacetate + Oxygen + NADH + H+ <=> 3,4-Dihydroxyphenylacetate + NAD+ + H2O (R03299, EC 1.14.14.9). Catalysed by 4-hydroxyphenylacetate 3-monooxygenase: IJ21_24840, IJ21_24850.
* 2-Carboxy-2,5-dihydro-5-oxofuran-2-acetate <=> 2-Oxo-2,3-dihydrofuran-5-acetate. 2-Carboxy-2,5-dihydro-5-oxofuran-2-acetate <=> 2-Oxo-2,3-dihydrofuran-5-acetate + CO2 (R03470, EC 4.1.1.44). Catalysed by 4-carboxymuconolactone decarboxylase: IJ21_29180.
* 2',3'-Cyclic AMP <=> 3'-AMP. 2',3'-Cyclic AMP + H2O <=> 3'-AMP (R03537, EC 3.1.4.16). Catalysed by 2',3'-cyclic-nucleotide 2'-phosphodiesterase: IJ21_22290.
* 2',3'-Cyclic UMP <=> 3'-UMP. 2',3'-Cyclic UMP + H2O <=> 3'-UMP (R03538, EC 3.1.4.16). Catalysed by 2',3'-cyclic-nucleotide 2'-phosphodiesterase: IJ21_22290.
* Carbamate <=> Carbamoyl phosphate. ATP + Carbamate <=> ADP + Carbamoyl phosphate (R01395, EC 6.3.5.5). Catalysed by carbamoyl-phosphate synthase large subunit: IJ21_19790; carbamoyl-phosphate synthase small subunit: IJ21_19780.
* D-Allose 6-phosphate <=> D-Allulose 6-phosphate (R09030, EC 5.3.1.6). Catalysed by ribose 5-phosphate isomerase B: IJ21_00830, IJ21_01170, IJ21_05790, IJ21_26300.
* L-Selenocysteine <=> L-Alanine + Hydrogen selenide. L-Selenocysteine + Reduced acceptor <=> Hydrogen selenide + L-Alanine + Acceptor (R03599, EC 4.4.1.16). Catalysed by cysteine desulfurase / selenocysteine lyase: IJ21_14560.
* Glutaminyl-tRNA <=> L-Glutamine. ATP + L-Glutamine + tRNA(Gln) <=> AMP + Diphosphate + Glutaminyl-tRNA (R03652, EC 6.1.1.18). Catalysed by glutaminyl-tRNA synthetase: IJ21_05020.
* Phylloquinone <=> Phylloquinol. Phylloquinone + NADH + H+ <=> Phylloquinol + NAD+ (R03816, EC 1.6.5.2). Catalysed by NAD(P)H dehydrogenase (quinone): IJ21_01220.
* Glutaminyl-tRNA <=> L-Glutamyl-tRNA(Gln). Glutaminyl-tRNA + L-Glutamate + Orthophosphate + ADP <=> L-Glutamyl-tRNA(Gln) + L-Glutamine + ATP + H2O (R03905, EC 6.3.5.7). Catalysed by aspartyl-tRNA(Asn)/glutamyl-tRNA(Gln) amidotransferase subunit A: IJ21_42360; aspartyl-tRNA(Asn)/glutamyl-tRNA(Gln) amidotransferase subunit B: IJ21_42350; aspartyl-tRNA(Asn)/glutamyl-tRNA(Gln) amidotransferase subunit C: IJ21_42370.
* L-Glutamyl-tRNA(Gln) <=> L-Glutamate. ATP + L-Glutamate + tRNA(Gln) <=> AMP + Diphosphate + L-Glutamyl-tRNA(Gln) (R03651, EC 6.1.1.24). Catalysed by nondiscriminating glutamyl-tRNA synthetase: IJ21_07230.
* 2',3'-Cyclic CMP <=> 3'-CMP. 2',3'-Cyclic CMP + H2O <=> 3'-CMP (R03929, EC 3.1.4.16). Catalysed by 2',3'-cyclic-nucleotide 2'-phosphodiesterase: IJ21_22290.
* alpha-D-Galactosyl-(1->4)-beta-D-galactosyl-(1->4)-beta-D-glucosyl-(1<->1)-ceramide <=> Lactosylceramide. alpha-D-Galactosyl-(1->4)-beta-D-galactosyl-(1->4)-beta-D-glucosyl-(1<->1)-ceramide + H2O <=> D-Galactose + Lactosylceramide (R03618, EC 3.2.1.22). Catalysed by alpha-galactosidase: IJ21_36240; alpha-galactosidase: IJ21_06940, IJ21_10740, IJ21_10790, IJ21_44870.
* L-Selenocysteine <=> L-Selenocystathionine. O-Phosphorylhomoserine + L-Selenocysteine <=> L-Selenocystathionine + Orthophosphate (R04944, EC 2.5.1.48). Catalysed by cystathionine gamma-synthase: IJ21_13990.
* L-Selenocystathionine <=> Selenohomocysteine. L-Selenocystathionine + H2O <=> Selenohomocysteine + Ammonia + Pyruvate (R04941, EC 4.4.1.13). Catalysed by cysteine-S-conjugate beta-lyase: IJ21_14000.
* Selenohomocysteine <=> L-Selenomethionine. Selenohomocysteine + 5-Methyltetrahydropteroyltri-L-glutamate <=> L-Selenomethionine + Tetrahydropteroyltri-L-glutamate (R09365, EC 2.1.1.13, 2.1.1.14). Catalysed by 5-methyltetrahydrofolate--homocysteine methyltransferase: IJ21_25380; 5-methyltetrahydropteroyltriglutamate--homocysteine methyltransferase: IJ21_12320, IJ21_28460; methionine synthase / methylenetetrahydrofolate reductase (NADH): IJ21_20650.
* L-Selenomethionine <=> Selenomethionyl-tRNA(Met). ATP + L-Selenomethionine + tRNA(Met) <=> AMP + Diphosphate + Selenomethionyl-tRNA(Met) (R04773, EC 6.1.1.10). Catalysed by methionyl-tRNA synthetase: IJ21_30390.
* L-Selenocysteine <=> L-Selenocystathionine. O-Succinyl-L-homoserine + L-Selenocysteine <=> L-Selenocystathionine + Succinate (R04946, EC 2.5.1.48). Catalysed by cystathionine gamma-synthase: IJ21_13990.
* 2',3'-Cyclic GMP <=> Guanosine 3'-phosphate. 2',3'-Cyclic GMP + H2O <=> Guanosine 3'-phosphate (R05135, EC 3.1.4.16). Catalysed by 2',3'-cyclic-nucleotide 2'-phosphodiesterase: IJ21_22290.
* trans-3-Chloroallyl aldehyde <=> trans-3-Chloro-2-propene-1-ol. trans-3-Chloro-2-propene-1-ol + NAD+ <=> trans-3-Chloroallyl aldehyde + NADH + H+ (R05233, EC 1.1.1.1). Catalysed by acetaldehyde dehydrogenase / alcohol dehydrogenase: IJ21_27270.
* cis-3-Chloroallyl aldehyde <=> cis-3-Chloro-2-propene-1-ol. cis-3-Chloro-2-propene-1-ol + NAD+ <=> cis-3-Chloroallyl aldehyde + NADH + H+ (R05234, EC 1.1.1.1). Catalysed by acetaldehyde dehydrogenase / alcohol dehydrogenase: IJ21_27270.
* 4-Chlorocatechol <=> 5-Chloro-2-hydroxymuconic semialdehyde. 4-Chlorocatechol + Oxygen <=> 5-Chloro-2-hydroxymuconic semialdehyde (R05406, EC 1.13.11.2). Catalysed by catechol 2,3-dioxygenase: IJ21_29610.
* Biuret <=> Urea-1-carboxylate. Biuret + H2O <=> Urea-1-carboxylate + Ammonia (R05563, EC 3.5.1.84). Catalysed by biuret amidohydrolase: IJ21_00130.
* D-Galactarate <=> 5-Dehydro-4-deoxy-D-glucarate. D-Galactarate <=> 5-Dehydro-4-deoxy-D-glucarate + H2O (R05608, EC 4.2.1.42). Catalysed by galactarate dehydratase: IJ21_27050.
* (R)-Lipoate <=> Lipoyl-AMP. ATP + (R)-Lipoate <=> Diphosphate + Lipoyl-AMP (R07770, EC 6.3.1.20). Catalysed by lipoate---protein ligase: IJ21_29130.
* 1D-chiro-Inositol <=> 1-Keto-D-chiro-inositol. 1D-chiro-Inositol + NAD+ <=> 1-Keto-D-chiro-inositol + NADH + H+ (R09951, EC 1.1.1.369). Catalysed by myo-inositol 2-dehydrogenase / D-chiro-inositol 1-dehydrogenase: IJ21_22530, IJ21_27580.
* Linamarin <=> Acetone cyanohydrin. Linamarin + H2O <=> Acetone cyanohydrin + beta-D-Glucose (R10040, EC 3.2.1.21). Catalysed by beta-glucosidase: IJ21_31880, IJ21_33090.
* Propan-2-ol <=> Acetone. Propan-2-ol + NAD+ <=> Acetone + NADH + H+ (R10703, EC 1.1.1.-). Catalysed by alcohol dehydrogenase: IJ21_33180.
* (S)-2-Aminobutanoate <=> 2-Oxobutanoate. (S)-2-Aminobutanoate + 2-Oxoglutarate <=> 2-Oxobutanoate + L-Glutamate (R10991, EC 2.6.1.42). Catalysed by branched-chain amino acid aminotransferase: IJ21_16090.
* (R)-Lipoate <=> Enzyme N6-(lipoyl)lysine. ATP + (R)-Lipoate + [Lipoyl-carrier protein]-L-lysine <=> Protein N6-(lipoyl)lysine + AMP + Diphosphate (R11143, EC 6.3.1.20). Catalysed by lipoate---protein ligase: IJ21_29130.
* Dextran <=> Isomaltose (R11309, EC 3.2.1.11). Catalysed by dextranase: IJ21_12840, IJ21_32660.
* Isomaltose <=> D-Glucose. Isomaltose + H2O <=> alpha-D-Glucose + D-Glucose (R01718, EC 3.2.1.10). Catalysed by oligo-1,6-glucosidase: IJ21_09820.
* Acyl-[acyl-carrier protein] <=> Acyl phosphate. Acyl-[acyl-carrier protein] + Orthophosphate <=> Acyl phosphate + Acyl-carrier protein (R12240, EC 2.3.1.274). Catalysed by phosphate acyltransferase: IJ21_21130.
* (R)-Lipoate <=> Lipoylprotein. ATP + (R)-Lipoate + Glycine cleavage system H <=> Lipoylprotein + AMP + Diphosphate (R12433, EC 6.3.1.20). Catalysed by lipoate---protein ligase: IJ21_29130.
* Dihydrolipoate <=> Dihydrolipoyl-AMP. ATP + Dihydrolipoate <=> Dihydrolipoyl-AMP + Diphosphate (R12434). Catalysed by lipoate---protein ligase: IJ21_29130.
* Daidzin <=> Daidzein. Daidzin + H2O <=> Daidzein + beta-D-Glucose (R13051, EC 3.2.1.21). Catalysed by beta-glucosidase: IJ21_31880, IJ21_33090.
* Acyl-[acyl-carrier protein] + Malonyl-[acyl-carrier protein] <=> 3-Oxoacyl-[acyl-carrier protein] + CO2 + Acyl-carrier protein (R02768, EC 2.3.1.179). Catalysed by 3-oxoacyl-[acyl-carrier-protein] synthase II: IJ21_21180, IJ21_25040, IJ21_33920.

[Other genes on the map]
* IJ21_06030: subunit alpha of F0F1 ATP synthase [K02111; EC 7.1.2.2, 7.2.2.1]
* IJ21_06050: subunit beta of F0F1 ATP synthase [K02112; EC 7.1.2.2, 7.2.2.1]
* IJ21_06020: subunit delta of F0F1 ATP synthase [K02113]
* IJ21_06060: subunit epsilon of F0F1 ATP synthase [K02114]
* IJ21_06040: subunit gamma of F0F1 ATP synthase [K02115]
* IJ21_27250: subunit 1 of cytochrome c oxidase [K02274; EC 7.1.1.9]
* IJ21_27240: subunit 2 of cytochrome c oxidase [K02275; EC 7.1.1.9]
* IJ21_10420: cytochrome O ubiquinol oxidase [K02299]
* IJ21_10430: heme transporter CcmD [K02300]
* IJ21_30610: fucose isomerase [K02431; EC 5.1.3.29]
* IJ21_15070: glucosamine-6-phosphate deaminase [K02564; EC 3.5.99.6]
* IJ21_20380: carboxypeptidase [K03693]
* IJ21_13690: NADH dehydrogenase [K03885; EC 1.6.5.9]
* IJ21_28490: pyridine nucleotide-disulfide oxidoreductase [K03885; EC 1.6.5.9]
* IJ21_23920: (2Fe-2S) ferredoxin [K03886; EC 7.1.1.8]
* IJ21_23930: cytochrome B6 [K03887; EC 7.1.1.8]
* IJ21_13350: cell division protein FtsI [K05515; EC 3.4.16.4]
* IJ21_02660: peptidase M15 [K07258; EC 3.4.16.4]
* IJ21_10830: peptidase S11 D-alanyl-D-alanine carboxypeptidase 1 [K07258; EC 3.4.16.4]
* IJ21_16610: peptidase S11 [K07258; EC 3.4.16.4]
* IJ21_23060: D-alanyl-D-alanine carboxypeptidase [K07258; EC 3.4.16.4]
* IJ21_23230: peptidase M15 [K07258; EC 3.4.16.4]
* IJ21_28500: peptidase M15 [K07260; EC 3.4.17.14]
* IJ21_25220: penicillin-binding protein [K12555; EC 2.4.99.28, 3.4.16.4]
* IJ21_02240: carboxypeptidase [K21464; EC 2.4.99.28, 3.4.16.4]

[Modules complete in this genome]
* Lysine biosynthesis, DAP dehydrogenase pathway, aspartate => lysine (M00526)
* Lysine biosynthesis, DAP aminotransferase pathway, aspartate => lysine (M00527)
* Valine/isoleucine biosynthesis, pyruvate => valine / 2-oxobutanoate => isoleucine (M00019)
* Serine biosynthesis, glycerate-3P => serine (M00020)
* Cysteine biosynthesis, serine => cysteine (M00021)
* Shikimate pathway, phosphoenolpyruvate + erythrose-4P => chorismate (M00022)
* Riboflavin biosynthesis, plants and bacteria, GTP => riboflavin/FMN/FAD (M00125)
* C10-C20 isoprenoid biosynthesis, bacteria (M00364)
* Histidine biosynthesis, PRPP => histidine (M00026)
* Ornithine biosynthesis, glutamate => ornithine (M00028)
* De novo purine biosynthesis, PRPP + glutamine => IMP (M00048)
* Adenine ribonucleotide biosynthesis, IMP => ADP,ATP (M00049)
* Guanine ribonucleotide biosynthesis, IMP => GDP,GTP (M00050)
* Pyrimidine ribonucleotide biosynthesis, UMP => UDP/UTP,CDP/CTP (M00052)
* Ectoine biosynthesis, aspartate => ectoine (M00033)
* Deoxyribonucleotide biosynthesis, ADP/GDP/CDP/UDP => dATP/dGTP/dCTP/dUTP (M00053)
* Methionine salvage pathway (M00034)
* beta-Oxidation, acyl-CoA synthesis (M00086)
* Formaldehyde assimilation, ribulose monophosphate pathway (M00345)
* Citrate cycle, first carbon oxidation, oxaloacetate => 2-oxoglutarate (M00010)
* Citrate cycle, second carbon oxidation, 2-oxoglutarate => oxaloacetate (M00011)
* Glycolysis, core module involving three-carbon compounds (M00002)
* Pentose phosphate pathway (Pentose phosphate cycle) (M00004)
* PRPP biosynthesis, ribose-5P => PRPP (M00005)
* Pentose phosphate pathway, oxidative phase, glucose-6P => ribulose-5P (M00006)
* Glycolysis (Embden-Meyerhof pathway), glucose => pyruvate (M00001)
* NAD biosynthesis, aspartate => quinolinate => NAD (M00115)
* Pantothenate biosynthesis, valine/L-aspartate => pantothenate (M00119)
* Pentose phosphate pathway, non-oxidative phase, fructose-6P => ribose-5P (M00007)
* Citrate cycle (TCA cycle, Krebs cycle) (M00009)
* Proline biosynthesis, glutamate => proline (M00015)
* Methionine biosynthesis, aspartate => homoserine => methionine (M00017)
* Threonine biosynthesis, aspartate => homoserine => threonine (M00018)
* Coenzyme A biosynthesis, pantothenate => CoA (M00120)
* Heme biosynthesis, plants and bacteria, glutamate => heme (M00121)
* C5 isoprenoid biosynthesis, non-mevalonate pathway (M00096)
* Assimilatory sulfate reduction, sulfate => H2S (M00176)
* Cytochrome bc1 complex respiratory unit (M00151)
* Cytochrome c oxidase, prokaryotes (M00155)
* UDP-Glc biosynthesis, Glc => UDP-Glc (M00549)
* Galactose degradation, Leloir pathway, galactose => alpha-D-glucose-1P (M00632)
* UDP-Gal biosynthesis, Gal => UDP-Gal (M00554)
* Isoleucine biosynthesis, threonine => 2-oxobutanoate => isoleucine (M00570)
* Galacturonate degradation, bacteria, galacturonate => pyruvate + glyceraldehyde-3P (M00631)
* F-type ATPase, prokaryotes and chloroplasts (M00157)
* Phosphate acetyltransferase-acetate kinase pathway, acetyl-CoA => acetate (M00579)
* Leucine biosynthesis, 2-oxoisovalerate => 2-oxoisocaproate (M00432)
* Fatty acid biosynthesis, initiation (M00082)
* Fatty acid biosynthesis, elongation (M00083)
* CAM (Crassulacean acid metabolism), dark (M00168)
* Pyruvate oxidation, pyruvate => acetyl-CoA (M00307)
* Phosphatidylethanolamine (PE) biosynthesis, PA => PS => PE (M00093)
* Arginine biosynthesis, ornithine => arginine (M00844)
* dTDP-L-Rha biosynthesis, Glc-1P => dTDP-L-Rha (M00793)
* Glycogen biosynthesis, glucose-1P => glycogen/starch (M00854)
* Lipoic acid biosynthesis, plants and bacteria, octanoyl-ACP => dihydrolipoyl-E2/H (M00881)
* Pyrimidine deoxyribonucleotide biosynthesis, UDP => dTTP (M00938)
* Proline degradation, proline => glutamate (M00970)
* Heme biosynthesis, bacteria, glutamyl-tRNA => coproporphyrin III => heme (M00926)
* UDP-GlcNAc biosynthesis, prokaryotes, Fru-6P => UDP-GlcNAc (M00909)
* Pyridoxal phosphate biosynthesis, R5P + glyceraldehyde-3P + glutamine => pyridoxal-P (M00916)
* UDP-MurNAc biosynthesis, Fru-6P => UDP-MurNAc (M00995)
* GDP-L-Fuc biosynthesis, GDP-Man => GDP-L-Fuc (M01016)
* PreQ1 biosynthesis, GTP => 7-Aminomethyl-7-deazaguanine (M00988)
* UDP-GlcA/GalA biosynthesis, UDP-Glc => UDP-GlcA => UDP-GalA (M00999)
* UDP-ManNAcA biosynthesis, UDP-GlcNAc => UDP-ManNAcA (M01014)
* GDP-Man biosynthesis, Fru-6P => GDP-Man (M01000)

[Related pathways]
* Glycolysis / Gluconeogenesis; Citrate cycle (TCA cycle); Pentose phosphate pathway; Pentose and glucuronate interconversions; Fructose and mannose metabolism; Galactose metabolism; Ascorbate and aldarate metabolism; Fatty acid biosynthesis; Fatty acid degradation; Steroid biosynthesis; Ubiquinone and other terpenoid-quinone biosynthesis; Oxidative phosphorylation; Arginine biosynthesis; Purine metabolism; Pyrimidine metabolism; Alanine, aspartate and glutamate metabolism; Glycine, serine and threonine metabolism; Monobactam biosynthesis; Cysteine and methionine metabolism; Valine, leucine and isoleucine degradation; Valine, leucine and isoleucine biosynthesis; Lysine biosynthesis; Lysine degradation; Arginine and proline metabolism; Carbapenem biosynthesis; Histidine metabolism; Tyrosine metabolism; Phenylalanine metabolism; Benzoate degradation; Tryptophan metabolism; Phenylalanine, tyrosine and tryptophan biosynthesis; Novobiocin biosynthesis; beta-Alanine metabolism; Taurine and hypotaurine metabolism; Phosphonate and phosphinate metabolism; Selenocompound metabolism; Cyanoamino acid metabolism; D-Amino acid metabolism; Glutathione metabolism; Starch and sucrose metabolism; Other glycan degradation; Amino sugar and nucleotide sugar metabolism; Streptomycin biosynthesis; Polyketide sugar unit biosynthesis; Acarbose and validamycin biosynthesis; Lipopolysaccharide biosynthesis; O-Antigen nucleotide sugar biosynthesis; O-Antigen repeat unit biosynthesis; Exopolysaccharide biosynthesis; Peptidoglycan biosynthesis; Teichoic acid biosynthesis; Glycerolipid metabolism; Inositol phosphate metabolism; Glycerophospholipid metabolism; alpha-Linolenic acid metabolism; Sphingolipid metabolism; Pyruvate metabolism; Xylene degradation; Chloroalkane and chloroalkene degradation; Naphthalene degradation; Aminobenzoate degradation; Glyoxylate and dicarboxylate metabolism; Propanoate metabolism; Styrene degradation; Butanoate metabolism; C5-Branched dibasic acid metabolism; One carbon pool by folate; Methane metabolism; Carbon fixation by Calvin cycle; Other carbon fixation pathways; Thiamine metabolism; Riboflavin metabolism; Vitamin B6 metabolism; Nicotinate and nicotinamide metabolism; Pantothenate and CoA biosynthesis; Biotin metabolism; Lipoic acid metabolism; Folate biosynthesis; Atrazine degradation; Porphyrin metabolism; Terpenoid backbone biosynthesis; Pinene, camphor and geraniol degradation; Sesquiterpenoid and triterpenoid biosynthesis; Nitrogen metabolism; Sulfur metabolism; Degradation of flavonoids; Biosynthesis of various other secondary metabolites; Biosynthesis of various plant secondary metabolites
